Path2Models BMID000000141881: Caprolactam degradation
Organism: Brucella abortus biovar 1 (strain 9-941)
3 reactions and 7 genes.
The model assigns no subsystems; reactions are grouped by the KEGG pathway of their KEGG reaction, so a group may be only a fragment of its pathway. Arrows are two-way because the pipeline did not curate directions.

reaction | equation | compartment | EC | gene rule | PMID
MNXR60328_i: (S)-3-hydroxyacyl-CoA:NAD+ oxidoreductase | H(+) + NADH(2-) + 3-oxoadipyl-CoA(5-) <-> 3-hydroxyadipyl-CoA + NAD(+) | intracellular | 1.1.1.157, 1.1.1.35 | BruAb1_1945 or BruAb2_1026 or BruAb2_0439 or MetaCyc_GJC2_3248_MONOMER | -
MNXR60329_i: (3S)-3-hydroxyacyl-CoA hydro-lyase | H2O + 2,3-didehydroadipoyl-CoA <-> 3-hydroxyadipyl-CoA | intracellular | 4.2.1.17 | BruAb1_2157 or BruAb2_0439 | -
MNXR60330_i: R06943 | FAD + cis-3,4-dehydroadipyl-CoA <-> FADH2 + 2,3-didehydroadipoyl-CoA | intracellular | 1.3.99.- | BruAb2_0216 or BruAb2_1028 | -